Nitrogen metabolism - Listeria monocytogenes CFSAN006122
KEGG pathway lmv00910
Organism: Listeria monocytogenes CFSAN006122 (Prokaryotes > Bacteria > Bacilli > Listeria)
Genes are placed on KEGG's reference pathway by orthology. The organism may not use every step.
Class: Metabolism > Energy metabolism

[Reactions]
- Carbamoyl phosphate => Carbamate. ATP + Carbamate <=> ADP + Carbamoyl phosphate (R01395, EC 2.7.2.2). Catalysed by carbamate kinase: arcC (Y193_01050).
- Ammonia => L-Glutamine. ATP + L-Glutamate + Ammonia <=> ADP + Orthophosphate + L-Glutamine (R00253, EC 6.3.1.2). Catalysed by glutamine synthetase: glnA (Y193_09210).
- L-Glutamate <=> Ammonia. L-Glutamate + NADP+ + H2O <=> 2-Oxoglutarate + Ammonia + NADPH + H+ (R00248, EC 1.4.1.13, 1.4.1.4). Catalysed by glutamate dehydrogenase (NADP+): Y193_12935; glutamate synthase (NADPH) large chain: gltB (Y193_06910); glutamate synthase (NADPH) small chain: gltD (Y193_06915).
- L-Glutamine => L-Glutamate. 2 L-Glutamate + NADP+ <=> L-Glutamine + 2-Oxoglutarate + NADPH + H+ (R00114, EC 1.4.1.13). Catalysed by glutamate synthase (NADPH) large chain: gltB; glutamate synthase (NADPH) small chain: gltD.
- CO2 => HCO3-. HCO3- + H+ <=> CO2 + H2O (R10092, EC 4.2.1.1). Catalysed by carbonic anhydrase: Y193_11715.
